Path2Models BMID000000140309: Biotin metabolism
Organism: Buchnera aphidicola subsp. Acyrthosiphon pisum (strain 5A)
11 reactions and 9 genes.
The model assigns no subsystems; reactions are grouped by the KEGG pathway of their KEGG reaction, so a group may be only a fragment of its pathway. Arrows are two-way because the pipeline did not curate directions.

1. dethiobiotin:sulfur sulfurtransferase, EC 2.8.1.6
   2 H(+) + dethiobiotin(1-) + 2 S-adenosyl-L-methionine + 2 e(-) + a sulfur acceptor <=> biotin + 2 5'-deoxyadenosine + 2 L-methionine zwitterion  (intracellular)
   Genes: BUAP5A_286

2. 7,8-Diaminononanoate:carbon-dioxide cyclo-ligase, EC 6.3.3.3
   3 H(+) + dethiobiotin(1-) + ADP + phosphate <=> 7,8-diaminononanoate cation + CO(2) + ATP  (intracellular)
   Genes: BUAP5A_285 or MetaCyc_BU290_MONOMER

3. glutaryl-[acp]-methyl-ester:malonyl-[acyl-carrier protein] C-acyltransferase (decarboxylating), EC 2.3.1.179, 2.3.1.41
   CO(2) + holo-[acyl-carrier protein] + 3-Ketopimeloyl-[acp] methyl ester <=> carboxyacetyl-[acyl-carrier protein] + Glutaryl-[acp] methyl ester  (intracellular)
   Genes: BUAP5A_090

4. glutaryl-[acp]-methyl-ester:NADP+ oxidoreductase, EC 1.3.1.10
   H(+) + NADPH + Enoylglutaryl-[acp] methyl ester <=> NADP(+) + Glutaryl-[acp] methyl ester  (intracellular)
   Genes: BUAP5A_260

5. 3-hydroxyglutaryl-[acp]-methyl-ester:NADP+ oxidoreductase, EC 1.1.1.100
   H(+) + NADPH + 3-Ketoglutaryl-[acp] methyl ester <=> NADP(+) + 3-Hydroxyglutaryl-[acp] methyl ester  (intracellular)
   Genes: BUAP5A_344

6. 3-hydroxyglutaryl-[acp]-methyl-ester hydro-lyase, EC 4.2.1.59
   H2O + Enoylglutaryl-[acp] methyl ester <=> 3-Hydroxyglutaryl-[acp] methyl ester  (intracellular)
   Genes: BUAP5A_233

7. 3-hydroxypimeloyl-[acp]-methyl-ester:NADP+ oxidoreductase, EC 1.1.1.100
   H(+) + NADPH + 3-Ketopimeloyl-[acp] methyl ester <=> NADP(+) + 3-Hydroxypimeloyl-[acp] methyl ester  (intracellular)
   Genes: BUAP5A_344

8. 3-hydroxypimeloyl-[acp]-methyl-ester hydro-lyase, EC 4.2.1.59
   H2O + Enoylpimeloyl-[acp] methyl ester <=> 3-Hydroxypimeloyl-[acp] methyl ester  (intracellular)
   Genes: BUAP5A_233

9. pimelyl-[acyl-carrier protein]-methyl-ester:NADP+ oxidoreductase, EC 1.3.1.10
   H(+) + NADPH + Enoylpimeloyl-[acp] methyl ester <=> Pimelyl-[acyl-carrier protein] methyl ester + NADP(+)  (intracellular)
   Genes: BUAP5A_260

10. malonyl-[acyl-carrier protein]-methyl-ester:malonyl-[acyl-carrier protein] C-acyltransferase, EC 2.3.1.179, 2.3.1.41
   CO(2) + holo-[acyl-carrier protein] + 3-Ketoglutaryl-[acp] methyl ester <=> carboxyacetyl-[acyl-carrier protein] + Malonyl-[acp] methyl ester  (intracellular)
   Genes: BUAP5A_090

11. S-Adenosyl-L-methionine:8-amino-7-oxononanoate aminotransferase, EC 2.6.1.62
   8-amino-7-oxononanoic acid zwitterion + S-adenosyl-L-methionine <=> 7,8-diaminononanoate cation + S-adenosyl-4-methylthio-2-oxobutanoate  (intracellular)
   Genes: BUAP5A_287 or MetaCyc_BU292_MONOMER